Nicotinate and nicotinamide metabolism - Azoarcus sp. KH32C
KEGG pathway aza00760
Organism: Azoarcus sp. KH32C (Prokaryotes > Bacteria > Betaproteobacteria > Azoarcus)
Derived from the reference map by orthology, which does not show that the pathway is active here.
Class: Metabolism > Metabolism of cofactors and vitamins

[NAD biosynthesis, aspartate => quinolinate => NAD (module M00115, complete in this genome)]
1) L-Aspartate => Iminoaspartate. L-Aspartate + Oxygen <=> Iminoaspartate + Hydrogen peroxide (R00481, EC 1.4.3.16). Catalysed by L-aspartate oxidase: nadB (AZKH_2845).
2) Iminoaspartate => Quinolinate. Quinolinate + 2 H2O + Orthophosphate <=> Iminoaspartate + Glycerone phosphate (R04292, EC 2.5.1.72). Catalysed by quinolinate synthase: nadA (AZKH_0680).
3) Quinolinate => Nicotinate D-ribonucleotide. Nicotinate D-ribonucleotide + Diphosphate + CO2 <=> Quinolinate + 5-Phospho-alpha-D-ribose 1-diphosphate (R03348, EC 2.4.2.19). Catalysed by nicotinate-nucleotide pyrophosphorylase (carboxylating): nadC (AZKH_2954).
4) Nicotinate D-ribonucleotide <=> Deamino-NAD+. ATP + Nicotinate D-ribonucleotide <=> Diphosphate + Deamino-NAD+ (R03005, EC 2.7.7.18). Catalysed by nicotinate-nucleotide adenylyltransferase: AZKH_0584.
5) Deamino-NAD+ => NAD+. ATP + Deamino-NAD+ + L-Glutamine + H2O <=> AMP + Diphosphate + NAD+ + L-Glutamate (R00257, EC 6.3.5.1). Catalysed by NAD+ synthase (glutamine-hydrolysing): nadE (AZKH_3197).

[Further reactions]
Maleic acid <=> Fumarate (R01087, EC 5.2.1.1). Catalysed by maleate isomerase: AZKH_1740.
Succinate semialdehyde => Succinate. Succinate semialdehyde + NAD+ + H2O <=> Succinate + NADH + H+ (R00713, EC 1.2.1.16). Catalysed by succinate-semialdehyde dehydrogenase / glutarate-semialdehyde dehydrogenase: gabD (AZKH_0024), gabD (AZKH_2557).
Succinate semialdehyde => Succinate. Succinate semialdehyde + NADP+ + H2O <=> Succinate + NADPH + H+ (R00714, EC 1.2.1.16, 1.2.1.79). Catalysed by succinate-semialdehyde dehydrogenase / glutarate-semialdehyde dehydrogenase: gabD.
Nicotinate D-ribonucleotide <=> Nicotinate. Nicotinate D-ribonucleotide + Diphosphate + ADP + Orthophosphate <=> Nicotinate + 5-Phospho-alpha-D-ribose 1-diphosphate + ATP + H2O + H+ (R01724, EC 6.3.4.21). Catalysed by nicotinate phosphoribosyltransferase: AZKH_2794.
Nicotinate D-ribonucleotide => Nicotinate D-ribonucleoside. Nicotinate D-ribonucleotide + H2O <=> Nicotinate D-ribonucleoside + Orthophosphate (R03346, EC 3.1.3.5). Catalysed by 5'-nucleotidase: AZKH_1341; 5'/3'-nucleotidase: surE (AZKH_3529).
Deamino-NAD+ => Nicotinate D-ribonucleotide. Deamino-NAD+ + H2O <=> AMP + Nicotinate D-ribonucleotide (R03004, EC 3.6.1.22). Catalysed by NAD+ diphosphatase: npy1 (AZKH_2167).
Nicotinamide => Nicotinate. Nicotinamide + H2O <=> Nicotinate + Ammonia (R01268, EC 3.5.1.19). Catalysed by nicotinamidase/pyrazinamidase: AZKH_2793.
NAD+ => Nicotinamide D-ribonucleotide. NAD+ + H2O <=> AMP + Nicotinamide D-ribonucleotide (R00103, EC 3.6.1.22). Catalysed by NAD+ diphosphatase: npy1.
Nicotinamide D-ribonucleotide <=> NAD+. ATP + Nicotinamide D-ribonucleotide <=> Diphosphate + NAD+ (R00137, EC 2.7.7.18). Catalysed by nicotinate-nucleotide adenylyltransferase: AZKH_0584.
NAD+ => NADP+. ATP + NAD+ <=> ADP + NADP+ (R00104, EC 2.7.1.23). Catalysed by NAD+ kinase: ppnK (AZKH_3087).
NAD+ => Nicotinamide. NAD+ + Histone N6-acetyl-L-lysine + H2O <=> Nicotinamide + Histone-L-lysine + O-Acetyl-ADP-ribose + H+ (R10633, EC 2.3.1.286). Catalysed by NAD-dependent protein deacetylase/lipoamidase: npd (AZKH_4346).
NAD+ => Nicotinamide. NAD+ + Protein N6-acetyl-L-lysine + H2O <=> Nicotinamide + Protein lysine + O-Acetyl-ADP-ribose + H+ (R10634, EC 2.3.1.286). Catalysed by NAD-dependent protein deacetylase/lipoamidase: npd.
NAD+ <=> NADP+. NADPH + NAD+ + H+ <=> NADP+ + NADH + H+ (R13176, EC 7.1.1.1). Catalysed by proton-translocating NAD(P)+ transhydrogenase subunit alpha: pntAA (AZKH_1118), pntA (AZKH_1119); proton-translocating NAD(P)+ transhydrogenase subunit beta: pntB (AZKH_1120).
Nicotinamide D-ribonucleotide => Nicotinate D-ribonucleotide. Nicotinamide D-ribonucleotide + H2O <=> Nicotinate D-ribonucleotide + Ammonia (R02322, EC 3.5.1.42). Catalysed by nicotinamide-nucleotide amidase: AZKH_4321.
Nicotinamide D-ribonucleotide => Nicotinamide-beta-riboside. Nicotinamide D-ribonucleotide + H2O <=> Nicotinamide-beta-riboside + Orthophosphate (R02323, EC 3.1.3.5). Catalysed by 5'-nucleotidase: AZKH_1341; 5'/3'-nucleotidase: surE.

[Modules complete in this genome]
NAD biosynthesis, aspartate => quinolinate => NAD (M00115)
